Chlamydophila_pneumoniae_AR39_SEED_model (yw595/SEED): Glycolysis and Gluconeogenesis
Organism: Chlamydia pneumoniae AR39
5 reactions and 6 genes.
The model file names no subsystems; reactions are grouped by the subsystem or pathway that their identifiers have in BiGG, VMH, KEGG or MetaCyc, so a group may be only a fragment of its pathway.

1. D-Glyceraldehyde-3-phosphate:NAD+ oxidoreductase(phosphorylating) (rxn00781), EC 1.2.1.13
   NAD + Phosphate + Glyceraldehyde3-phosphate <-> NADH + 1,3-Bisphospho-D-glycerate  (cytosol)
   Genes: peg.120

2. ATP:3-phospho-D-glycerate 1-phosphotransferase (rxn01100), EC 2.7.2.3
   ATP + H+ + 3-Phosphoglycerate <-> ADP + 1,3-Bisphospho-D-glycerate  (cytosol)
   Genes: peg.66

3. 2-Phospho-D-glycerate 2,3-phosphomutase (rxn01106), EC 5.4.2.4
   2-Phospho-D-glycerate <-> 3-Phosphoglycerate  (cytosol)
   Genes: peg.970

4. 2-Phospho-D-glycerate hydro-lyase (rxn00459), EC 4.2.1.11
   2-Phospho-D-glycerate <-> H2O + Phosphoenolpyruvate  (cytosol)
   Genes: peg.1031

5. Pyrophosphate:D-fructose-6-phosphate 1-phosphotransferase (rxn00551), EC 2.7.1.90
   PPi + D-fructose-6-phosphate <-> Phosphate + H+ + D-fructose-1,6-bisphosphate  (cytosol)
   Genes: (peg.540) or (peg.589)

Genes: peg.120, peg.970, peg.66, peg.1031, peg.540, peg.589